Biosynthesis of amino acids - Lactiplantibacillus argentoratensis
KEGG pathway larg01230
Organism: Lactiplantibacillus argentoratensis (Prokaryotes > Bacteria > Bacilli > Lactiplantibacillus)
The steps and any description are KEGG's general ones. This genome's genes are matched to them by orthology.
Class: Pathway map

This map presents a modular architecture of the biosynthesis pathways of twenty amino acids, which may be viewed as consisting of the core part and its extensions. The core part is the KEGG module for conversion of three-carbon compounds from glyceraldehyde-3P to pyruvate, together with the pathways around serine and glycine. This KEGG module is the most conserved one in the KEGG MODULE database and is found in almost all the completely sequenced genomes. The extensions are the pathways containing the reaction modules RM001, RM033, RM032, and RM002 for biosynthesis of branched-chain amino acids (left) and basic amino acids (bottom), and the pathways for biosynthesis of histidine and aromatic amino acids (top right). It is interesting to note that the so-called essential amino acids that cannot be synthesized in human and other organisms generally appear in these extensions. Furthermore, the bottom extension of basic amino acids appears to be most divergent containing multiple pathways for lysine biosynthesis and multiple gene sets for arginine biosynthesis.

## Lysine biosynthesis, acetyl-DAP pathway, aspartate => lysine (module M00525, complete in this genome)
Step 1: L-Aspartate => 4-Phospho-L-aspartate. ATP + L-Aspartate <=> ADP + 4-Phospho-L-aspartate (R00480, EC 2.7.2.4). Catalysed by aspartate kinase: dapG (LPA65_03935), LPA65_09370.
Step 2: 4-Phospho-L-aspartate => L-Aspartate 4-semialdehyde. L-Aspartate 4-semialdehyde + Orthophosphate + NADP+ <=> 4-Phospho-L-aspartate + NADPH + H+ (R02291, EC 1.2.1.11). Catalysed by aspartate-semialdehyde dehydrogenase: LPA65_11215.
Step 3: L-Aspartate 4-semialdehyde => (2S,4S)-4-Hydroxy-2,3,4,5-tetrahydrodipicolinate. L-Aspartate 4-semialdehyde + Pyruvate <=> (2S,4S)-4-Hydroxy-2,3,4,5-tetrahydrodipicolinate + H2O (R10147, EC 4.3.3.7). Catalysed by 4-hydroxy-tetrahydrodipicolinate synthase: dapA (LPA65_08475), dapA (LPA65_11620).
Step 4: (2S,4S)-4-Hydroxy-2,3,4,5-tetrahydrodipicolinate => 2,3,4,5-Tetrahydrodipicolinate. 2,3,4,5-Tetrahydrodipicolinate + NAD+ + H2O <=> (2S,4S)-4-Hydroxy-2,3,4,5-tetrahydrodipicolinate + NADH + H+ (R04198, EC 1.17.1.8). Catalysed by 4-hydroxy-tetrahydrodipicolinate reductase: LPA65_07495. Alternatively: 2,3,4,5-Tetrahydrodipicolinate + NADP+ + H2O <=> (2S,4S)-4-Hydroxy-2,3,4,5-tetrahydrodipicolinate + NADPH + H+ (R04199, EC 1.17.1.8). Catalysed by 4-hydroxy-tetrahydrodipicolinate reductase: LPA65_07495.
Step 5: 2,3,4,5-Tetrahydrodipicolinate => N-Acetyl-L-2-amino-6-oxopimelate. 2,3,4,5-Tetrahydrodipicolinate + Acetyl-CoA + H2O <=> N-Acetyl-L-2-amino-6-oxopimelate + CoA (R04364, EC 2.3.1.89). Catalysed by tetrahydrodipicolinate N-acetyltransferase: dapD (LPA65_09195).
Step 6: N-Acetyl-L-2-amino-6-oxopimelate => N6-Acetyl-LL-2,6-diaminoheptanedioate. N6-Acetyl-LL-2,6-diaminoheptanedioate + 2-Oxoglutarate <=> N-Acetyl-L-2-amino-6-oxopimelate + L-Glutamate (R04467, EC 2.6.1.-). Catalysed by aminotransferase: LPA65_03510, LPA65_05065, LPA65_11615.
Step 7: N6-Acetyl-LL-2,6-diaminoheptanedioate => LL-2,6-Diaminoheptanedioate. N6-Acetyl-LL-2,6-diaminoheptanedioate + H2O <=> Acetate + LL-2,6-Diaminoheptanedioate (R02733, EC 3.5.1.47). Catalysed by N-acetyldiaminopimelate deacetylase: LPA65_09190.
Step 8: LL-2,6-Diaminoheptanedioate <=> meso-2,6-Diaminoheptanedioate (R02735, EC 5.1.1.7). Catalysed by diaminopimelate epimerase: LPA65_08720.
Step 9: meso-2,6-Diaminoheptanedioate => L-Lysine. meso-2,6-Diaminoheptanedioate <=> L-Lysine + CO2 (R00451, EC 4.1.1.20). Catalysed by diaminopimelate decarboxylase: lysA (LPA65_06845).

## Methionine biosynthesis, aspartate => homoserine => methionine (module M00017, complete in this genome)
Step 1: L-Aspartate => 4-Phospho-L-aspartate. Reaction R00480 (dapG, LPA65_09370), as in step 1 of module M00525.
Step 2: 4-Phospho-L-aspartate => L-Aspartate 4-semialdehyde. Reaction R02291 (LPA65_11215), as in step 2 of module M00525.
Step 3: L-Aspartate 4-semialdehyde => L-Homoserine. L-Homoserine + NAD+ <=> L-Aspartate 4-semialdehyde + NADH + H+ (R01773, EC 1.1.1.3). Catalysed by homoserine dehydrogenase: LPA65_02485, LPA65_11065. Alternatively: L-Homoserine + NADP+ <=> L-Aspartate 4-semialdehyde + NADPH + H+ (R01775, EC 1.1.1.3). Catalysed by homoserine dehydrogenase: LPA65_02485, LPA65_11065.
Step 4: L-Homoserine => O-Succinyl-L-homoserine. Succinyl-CoA + L-Homoserine <=> CoA + O-Succinyl-L-homoserine (R01777, EC 2.3.1.46). Catalysed by homoserine O-succinyltransferase/O-acetyltransferase: LPA65_11075.
Step 5: O-Succinyl-L-homoserine => L-Cystathionine. O-Succinyl-L-homoserine + L-Cysteine <=> L-Cystathionine + Succinate (R03260, EC 2.5.1.48). Catalysed by cystathionine gamma-synthase: LPA65_11440.
Step 6: From the product of step 3: L-Homoserine => O-Phospho-L-homoserine. ATP + L-Homoserine <=> ADP + O-Phospho-L-homoserine (R01771, EC 2.7.1.39). Catalysed by homoserine kinase: LPA65_02490.
Step 7: O-Phospho-L-homoserine => L-Cystathionine. Reaction R13363. No gene is listed for this step.
Step 8: L-Cystathionine => L-Homocysteine. L-Cystathionine + H2O <=> L-Homocysteine + Ammonia + Pyruvate (R01286, EC 4.4.1.13). Catalysed by cysteine-S-conjugate beta-lyase: LPA65_01090; cysteine-S-conjugate beta-lyase: LPA65_11895, LPA65_12475.
Step 9: L-Homocysteine => L-Methionine. 5-Methyltetrahydrofolate + L-Homocysteine <=> Tetrahydrofolate + L-Methionine (R00946, EC 2.1.1.13). Catalysed by methionine synthase / methylenetetrahydrofolate reductase (NADH): LPA65_05470. Alternatively: 5-Methyltetrahydropteroyltri-L-glutamate + L-Homocysteine <=> Tetrahydropteroyltri-L-glutamate + L-Methionine (R04405, EC 2.1.1.14). Catalysed by 5-methyltetrahydropteroyltriglutamate--homocysteine methyltransferase: LPA65_05475.

## Histidine biosynthesis, PRPP => histidine (module M00026, complete in this genome)
Step 1: 5-Phospho-alpha-D-ribose 1-diphosphate => 1-(5-Phospho-D-ribosyl)-ATP. 1-(5-Phospho-D-ribosyl)-ATP + Diphosphate <=> ATP + 5-Phospho-alpha-D-ribose 1-diphosphate (R01071, EC 2.4.2.17). Catalysed by ATP phosphoribosyltransferase: LPA65_11170; ATP phosphoribosyltransferase regulatory subunit: hisZ (LPA65_11175).
Step 2: 1-(5-Phospho-D-ribosyl)-ATP => Phosphoribosyl-AMP. 1-(5-Phospho-D-ribosyl)-ATP + H2O <=> Phosphoribosyl-AMP + Diphosphate (R04035, EC 3.6.1.31). Catalysed by phosphoribosyl-ATP pyrophosphohydrolase: LPA65_11135.
Step 3: Phosphoribosyl-AMP => 5-(5-Phospho-D-ribosylaminoformimino)-1-(5-phosphoribosyl)-imidazole-4-carboxamide. Phosphoribosyl-AMP + H2O <=> 5-(5-Phospho-D-ribosylaminoformimino)-1-(5-phosphoribosyl)-imidazole-4-carboxamide (R04037, EC 3.5.4.19). Catalysed by phosphoribosyl-AMP cyclohydrolase: hisI (LPA65_11140).
Step 4: 5-(5-Phospho-D-ribosylaminoformimino)-1-(5-phosphoribosyl)-imidazole-4-carboxamide <=> N-(5'-Phospho-D-1'-ribulosylformimino)-5-amino-1-(5''-phospho-D-ribosyl)-4-imidazolecarboxamide (R04640, EC 5.3.1.16). Catalysed by phosphoribosylformimino-5-aminoimidazole carboxamide ribotide isomerase: hisA (LPA65_11150).
Step 5: N-(5'-Phospho-D-1'-ribulosylformimino)-5-amino-1-(5''-phospho-D-ribosyl)-4-imidazolecarboxamide => D-erythro-1-(Imidazol-4-yl)glycerol 3-phosphate. N-(5'-Phospho-D-1'-ribulosylformimino)-5-amino-1-(5''-phospho-D-ribosyl)-4-imidazolecarboxamide + L-Glutamine <=> D-erythro-1-(Imidazol-4-yl)glycerol 3-phosphate + 1-(5'-Phosphoribosyl)-5-amino-4-imidazolecarboxamide + L-Glutamate (R04558, EC 4.3.2.10). Catalysed by imidazole glycerol-phosphate synthase subunit HisF: hisF (LPA65_11145); imidazole glycerol-phosphate synthase subunit HisH: hisH (LPA65_11155).
Step 6: D-erythro-1-(Imidazol-4-yl)glycerol 3-phosphate => 3-(Imidazol-4-yl)-2-oxopropyl phosphate. D-erythro-1-(Imidazol-4-yl)glycerol 3-phosphate <=> 3-(Imidazol-4-yl)-2-oxopropyl phosphate + H2O (R03457, EC 4.2.1.19). Catalysed by imidazoleglycerol-phosphate dehydratase: LPA65_11160.
Step 7: 3-(Imidazol-4-yl)-2-oxopropyl phosphate => L-Histidinol phosphate. L-Histidinol phosphate + 2-Oxoglutarate <=> 3-(Imidazol-4-yl)-2-oxopropyl phosphate + L-Glutamate (R03243, EC 2.6.1.9). Catalysed by histidinol-phosphate aminotransferase: hisC (LPA65_11130).
Step 8: L-Histidinol phosphate => L-Histidinol. L-Histidinol phosphate + H2O <=> L-Histidinol + Orthophosphate (R03013, EC 3.1.3.15). Catalysed by histidinol-phosphatase (PHP family): hisJ (LPA65_11180).
Step 9: L-Histidinol => L-Histidinal. L-Histidinol + NAD+ <=> L-Histidinal + NADH + H+ (R03012, EC 1.1.1.23). Catalysed by histidinol dehydrogenase: hisD (LPA65_11165).
Step 10: L-Histidinal => L-Histidine. L-Histidinal + H2O + NAD+ <=> L-Histidine + NADH + H+ (R01163, EC 1.1.1.23). Catalysed by histidinol dehydrogenase: hisD.

## Glycolysis, core module involving three-carbon compounds (module M00002, complete in this genome)
Step 1: Glycerone phosphate <=> D-Glyceraldehyde 3-phosphate. D-Glyceraldehyde 3-phosphate <=> Glycerone phosphate (R01015, EC 5.3.1.1). Catalysed by triosephosphate isomerase (TIM): LPA65_03155.
Step 2: D-Glyceraldehyde 3-phosphate <=> 3-Phospho-D-glyceroyl phosphate. D-Glyceraldehyde 3-phosphate + Orthophosphate + NAD+ <=> 3-Phospho-D-glyceroyl phosphate + NADH + H+ (R01061, EC 1.2.1.12). Catalysed by glyceraldehyde 3-phosphate dehydrogenase (phosphorylating): gap (LPA65_03145).
Step 3: 3-Phospho-D-glyceroyl phosphate <=> 3-Phospho-D-glycerate. ATP + 3-Phospho-D-glycerate <=> ADP + 3-Phospho-D-glyceroyl phosphate (R01512, EC 2.7.2.3). Catalysed by phosphoglycerate kinase: pgk (LPA65_03150).
Step 4: 3-Phospho-D-glycerate <=> 2-Phospho-D-glycerate. 2-Phospho-D-glycerate <=> 3-Phospho-D-glycerate (R01518, EC 5.4.2.11). Catalysed by 2,3-bisphosphoglycerate-dependent phosphoglycerate mutase: LPA65_02580, LPA65_13620.
Step 5: 2-Phospho-D-glycerate <=> Phosphoenolpyruvate. 2-Phospho-D-glycerate <=> Phosphoenolpyruvate + H2O (R00658, EC 4.2.1.11). Catalysed by enolase 1/2/3: LPA65_03160.
Step 6: Phosphoenolpyruvate => Pyruvate. ATP + Pyruvate <=> ADP + Phosphoenolpyruvate (R00200, EC 2.7.1.40). Catalysed by pyruvate kinase: pyk (LPA65_07595).

## Ornithine biosynthesis, glutamate => ornithine (module M00028, complete in this genome)
Step 1: L-Glutamate => N-Acetyl-L-glutamate. Acetyl-CoA + L-Glutamate <=> CoA + N-Acetyl-L-glutamate (R00259, EC 2.3.1.1). Catalysed by glutamate N-acetyltransferase / amino-acid N-acetyltransferase: argJ (LPA65_02240).
Step 2: N-Acetyl-L-glutamate => N-Acetyl-L-glutamate 5-phosphate. ATP + N-Acetyl-L-glutamate <=> ADP + N-Acetyl-L-glutamate 5-phosphate (R02649, EC 2.7.2.8). Catalysed by acetylglutamate kinase: argB (LPA65_02245).
Step 3: N-Acetyl-L-glutamate 5-phosphate => N-Acetyl-L-glutamate 5-semialdehyde. N-Acetyl-L-glutamate 5-semialdehyde + Orthophosphate + NADP+ <=> N-Acetyl-L-glutamate 5-phosphate + NADPH + H+ (R03443, EC 1.2.1.38). Catalysed by N-acetyl-gamma-glutamyl-phosphate reductase: LPA65_02235.
Step 4: N-Acetyl-L-glutamate 5-semialdehyde => N-Acetylornithine. N-Acetylornithine + 2-Oxoglutarate <=> N-Acetyl-L-glutamate 5-semialdehyde + L-Glutamate (R02283, EC 2.6.1.11). Catalysed by acetylornithine/N-succinyldiaminopimelate aminotransferase: LPA65_02250.
Step 5: N-Acetylornithine => L-Ornithine. N-Acetylornithine + L-Glutamate <=> L-Ornithine + N-Acetyl-L-glutamate (R02282, EC 2.3.1.35). Catalysed by glutamate N-acetyltransferase / amino-acid N-acetyltransferase: argJ.

## Pentose phosphate pathway, non-oxidative phase, fructose-6P => ribose-5P (module M00007, complete in this genome)
Step 1: D-Fructose 6-phosphate + D-Glyceraldehyde 3-phosphate <=> D-Erythrose 4-phosphate + D-Xylulose 5-phosphate (R01067, EC 2.2.1.1). Catalysed by transketolase: tkt (LPA65_04385), tkt (LPA65_15105).
Step 2: D-Erythrose 4-phosphate + D-Fructose 6-phosphate <=> Sedoheptulose 7-phosphate + D-Glyceraldehyde 3-phosphate. Sedoheptulose 7-phosphate + D-Glyceraldehyde 3-phosphate <=> D-Erythrose 4-phosphate + D-Fructose 6-phosphate (R08575, EC 2.2.1.2). Catalysed by transaldolase: fsa (LPA65_15110).
Step 3: Sedoheptulose 7-phosphate + D-Glyceraldehyde 3-phosphate <=> D-Ribose 5-phosphate + D-Xylulose 5-phosphate (R01641, EC 2.2.1.1). Catalysed by transketolase: tkt.
Step 4: D-Xylulose 5-phosphate <=> D-Ribulose 5-phosphate. D-Ribulose 5-phosphate <=> D-Xylulose 5-phosphate (R01529, EC 5.1.3.1). Catalysed by ribulose-phosphate 3-epimerase: LPA65_06455.
Step 5: D-Ribulose 5-phosphate <=> D-Ribose 5-phosphate. D-Ribose 5-phosphate <=> D-Ribulose 5-phosphate (R01056, EC 5.3.1.6). Catalysed by ribose 5-phosphate isomerase A: rpiA (LPA65_01585), LPA65_02595.

## Proline biosynthesis, glutamate => proline (module M00015, complete in this genome)
Step 1: L-Glutamate => L-Glutamyl 5-phosphate. ATP + L-Glutamate <=> ADP + L-Glutamyl 5-phosphate (R00239, EC 2.7.2.11). Catalysed by glutamate 5-kinase: proB (LPA65_00070).
Step 2: L-Glutamyl 5-phosphate => L-Glutamate 5-semialdehyde. L-Glutamate 5-semialdehyde + Orthophosphate + NADP+ <=> L-Glutamyl 5-phosphate + NADPH + H+ (R03313, EC 1.2.1.41). Catalysed by glutamate-5-semialdehyde dehydrogenase: LPA65_00075.
Step 3: L-Glutamate 5-semialdehyde => (S)-1-Pyrroline-5-carboxylate. L-Glutamate 5-semialdehyde <=> (S)-1-Pyrroline-5-carboxylate + H2O (R03314). Non-enzymatic.
Step 4: (S)-1-Pyrroline-5-carboxylate => L-Proline. L-Proline + NADP+ <=> (S)-1-Pyrroline-5-carboxylate + NADPH + H+ (R01251, EC 1.5.1.2). Catalysed by pyrroline-5-carboxylate reductase: proC (LPA65_02435).

## Arginine biosynthesis, ornithine => arginine (module M00844, complete in this genome)
Step 1: Carbamoyl phosphate + L-Ornithine => L-Citrulline. Carbamoyl phosphate + L-Ornithine <=> Orthophosphate + L-Citrulline (R01398, EC 2.1.3.3). Catalysed by ornithine carbamoyltransferase: argF (LPA65_02255).
Step 2: L-Citrulline + L-Aspartate => N-(L-Arginino)succinate. ATP + L-Citrulline + L-Aspartate <=> AMP + Diphosphate + N-(L-Arginino)succinate (R01954, EC 6.3.4.5). Catalysed by argininosuccinate synthase: LPA65_03080.
Step 3: N-(L-Arginino)succinate => L-Arginine + Fumarate. N-(L-Arginino)succinate <=> Fumarate + L-Arginine (R01086, EC 4.3.2.1). Catalysed by argininosuccinate lyase: argH (LPA65_03085).

## Cysteine biosynthesis, serine => cysteine (module M00021, complete in this genome)
Step 1: L-Serine => O-Acetyl-L-serine. L-Serine + Acetyl-CoA <=> O-Acetyl-L-serine + CoA (R00586, EC 2.3.1.30). Catalysed by serine O-acetyltransferase: LPA65_01085.
Step 2: O-Acetyl-L-serine + Hydrogen sulfide => L-Cysteine. O-Acetyl-L-serine + Hydrogen sulfide <=> L-Cysteine + Acetate (R00897, EC 2.5.1.47). Catalysed by cysteine synthase: LPA65_01095.

## Lysine biosynthesis, succinyl-DAP pathway, aspartate => lysine (module M00016, partly present)
Step 1: L-Aspartate => 4-Phospho-L-aspartate. Reaction R00480 (dapG, LPA65_09370), as in step 1 of module M00525.
Step 2: 4-Phospho-L-aspartate => L-Aspartate 4-semialdehyde. Reaction R02291 (LPA65_11215), as in step 2 of module M00525.
Step 3: L-Aspartate 4-semialdehyde => (2S,4S)-4-Hydroxy-2,3,4,5-tetrahydrodipicolinate. Reaction R10147 (dapA), as in step 3 of module M00525.
Step 4: (2S,4S)-4-Hydroxy-2,3,4,5-tetrahydrodipicolinate => 2,3,4,5-Tetrahydrodipicolinate. Reaction R04198 (LPA65_07495), as in step 4 of module M00525. Alternatively: Reaction R04199 (LPA65_07495), as in step 4 of module M00525.
Step 5: 2,3,4,5-Tetrahydrodipicolinate => N-Succinyl-2-L-amino-6-oxoheptanedioate. Reaction R04365. No gene is listed for this step.
Step 6: N-Succinyl-2-L-amino-6-oxoheptanedioate => N-Succinyl-LL-2,6-diaminoheptanedioate. N-Succinyl-LL-2,6-diaminoheptanedioate + 2-Oxoglutarate <=> N-Succinyl-2-L-amino-6-oxoheptanedioate + L-Glutamate (R04475, EC 2.6.1.17). Catalysed by acetylornithine/N-succinyldiaminopimelate aminotransferase: LPA65_02250.
Step 7: N-Succinyl-LL-2,6-diaminoheptanedioate => LL-2,6-Diaminoheptanedioate. N-Succinyl-LL-2,6-diaminoheptanedioate + H2O <=> Succinate + LL-2,6-Diaminoheptanedioate (R02734, EC 3.5.1.18). Catalysed by succinyl-diaminopimelate desuccinylase: LPA65_07705, LPA65_12360.
Step 8: LL-2,6-Diaminoheptanedioate => meso-2,6-Diaminoheptanedioate. Reaction R02735 (LPA65_08720), as in step 8 of module M00525.
Step 9: meso-2,6-Diaminoheptanedioate => L-Lysine. Reaction R00451 (lysA), as in step 9 of module M00525.

## Shikimate pathway, phosphoenolpyruvate + erythrose-4P => chorismate (module M00022, partly present)
Step 1: Phosphoenolpyruvate + D-Erythrose 4-phosphate => 2-Dehydro-3-deoxy-D-arabino-heptonate 7-phosphate. Phosphoenolpyruvate + D-Erythrose 4-phosphate + H2O <=> 2-Dehydro-3-deoxy-D-arabino-heptonate 7-phosphate + Orthophosphate (R01826, EC 2.5.1.54). Catalysed by 3-deoxy-7-phosphoheptulonate synthase: aroF (LPA65_04395).
Step 2: 2-Dehydro-3-deoxy-D-arabino-heptonate 7-phosphate => 3-Dehydroquinate. 2-Dehydro-3-deoxy-D-arabino-heptonate 7-phosphate <=> 3-Dehydroquinate + Orthophosphate (R03083, EC 4.2.3.4). Catalysed by 3-dehydroquinate synthase: aroB (LPA65_04400).
Step 3: 3-Dehydroquinate => 3-Dehydroshikimate. 3-Dehydroquinate <=> 3-Dehydroshikimate + H2O (R03084, EC 4.2.1.10). Catalysed by 3-dehydroquinate dehydratase I: LPA65_12100, LPA65_14915.
Step 4: 3-Dehydroshikimate => Shikimate. Reaction R02413. No gene is listed for this step.
Step 5: Shikimate => Shikimate 3-phosphate. ATP + Shikimate <=> ADP + Shikimate 3-phosphate (R02412, EC 2.7.1.71). Catalysed by shikimate kinase: LPA65_08060.
Step 6: Shikimate 3-phosphate => 5-O-(1-Carboxyvinyl)-3-phosphoshikimate. Phosphoenolpyruvate + Shikimate 3-phosphate <=> Orthophosphate + 5-O-(1-Carboxyvinyl)-3-phosphoshikimate (R03460, EC 2.5.1.19). Catalysed by 3-phosphoshikimate 1-carboxyvinyltransferase: aroA (LPA65_08070).
Step 7: 5-O-(1-Carboxyvinyl)-3-phosphoshikimate => Chorismate. 5-O-(1-Carboxyvinyl)-3-phosphoshikimate <=> Chorismate + Orthophosphate (R01714, EC 4.2.3.5). Catalysed by chorismate synthase: LPA65_08080.

## Tryptophan biosynthesis, chorismate => tryptophan (module M00023, partly present)
Step 1: Chorismate => Anthranilate. Chorismate + Ammonia <=> Anthranilate + Pyruvate + H2O (R00985, EC 4.1.3.27). Catalysed by anthranilate synthase component II: LPA65_06585. Alternatively: Chorismate + L-Glutamine <=> Anthranilate + Pyruvate + L-Glutamate (R00986, EC 4.1.3.27). Catalysed by anthranilate synthase component II: LPA65_06585.
Step 2: Anthranilate => N-(5-Phospho-D-ribosyl)anthranilate. N-(5-Phospho-D-ribosyl)anthranilate + Diphosphate <=> Anthranilate + 5-Phospho-alpha-D-ribose 1-diphosphate (R01073, EC 2.4.2.18). Catalysed by anthranilate phosphoribosyltransferase: trpD (LPA65_06590).
Step 3: N-(5-Phospho-D-ribosyl)anthranilate <=> 1-(2-Carboxyphenylamino)-1-deoxy-D-ribulose 5-phosphate (R03509, EC 5.3.1.24). Catalysed by phosphoribosylanthranilate isomerase: LPA65_06600.
Step 4: 1-(2-Carboxyphenylamino)-1-deoxy-D-ribulose 5-phosphate => Indoleglycerol phosphate. 1-(2-Carboxyphenylamino)-1-deoxy-D-ribulose 5-phosphate <=> Indoleglycerol phosphate + CO2 + H2O (R03508, EC 4.1.1.48). Catalysed by indole-3-glycerol phosphate synthase: trpC (LPA65_06595).
Step 5: Indoleglycerol phosphate => L-Tryptophan. L-Serine + Indoleglycerol phosphate <=> L-Tryptophan + D-Glyceraldehyde 3-phosphate + H2O (R02722, EC 4.2.1.20). Catalysed by tryptophan synthase alpha chain: LPA65_06610; tryptophan synthase beta chain: trpB (LPA65_06605).

## Cysteine biosynthesis, methionine => cysteine (module M00609, partly present)
Step 1: L-Methionine => S-Adenosyl-L-methionine. Orthophosphate + Diphosphate + S-Adenosyl-L-methionine <=> ATP + L-Methionine + H2O (R00177, EC 2.5.1.6). Catalysed by S-adenosylmethionine synthetase: LPA65_05225.
Step 2: S-Adenosyl-L-methionine => S-Adenosyl-L-homocysteine. Reaction R10404. No gene is listed for this step.
Step 3: S-Adenosyl-L-homocysteine => S-Ribosyl-L-homocysteine. S-Adenosyl-L-homocysteine + H2O <=> S-Ribosyl-L-homocysteine + Adenine (R00194, EC 3.2.2.9). Catalysed by adenosylhomocysteine nucleosidase: LPA65_08705.
Step 4: S-Ribosyl-L-homocysteine => L-Homocysteine. S-Ribosyl-L-homocysteine <=> (S)-4,5-Dihydroxypentane-2,3-dione + L-Homocysteine (R01291, EC 4.4.1.21). Catalysed by S-ribosylhomocysteine lyase: LPA65_03075.
Step 5: L-Homocysteine => L-Cystathionine. Reaction R10305. No gene is listed for this step.
Step 6: L-Cystathionine => L-Cysteine. Reaction R01001. No gene is listed for this step.

## Serine biosynthesis, glycerate-3P => serine (module M00020, partly present)
Step 1: 3-Phospho-D-glycerate <=> 3-Phosphonooxypyruvate. 3-Phospho-D-glycerate + NAD+ <=> 3-Phosphonooxypyruvate + NADH + H+ (R01513, EC 1.1.1.95). Catalysed by D-3-phosphoglycerate dehydrogenase / 2-oxoglutarate reductase: LPA65_00915.
Step 2: 3-Phosphonooxypyruvate <=> O-Phospho-L-serine. O-Phospho-L-serine + 2-Oxoglutarate <=> 3-Phosphonooxypyruvate + L-Glutamate (R04173, EC 2.6.1.52). Catalysed by phosphoserine aminotransferase: serC (LPA65_00920).
Step 3: O-Phospho-L-serine => L-Serine. Reaction R00582. No gene is listed for this step.

## Formaldehyde assimilation, ribulose monophosphate pathway (module M00345, partly present)
Step 1: D-Ribulose 5-phosphate + Formaldehyde <=> D-arabino-Hex-3-ulose 6-phosphate. Reaction R05338. No gene is listed for this step.
Step 2: D-arabino-Hex-3-ulose 6-phosphate <=> D-Fructose 6-phosphate. Reaction R05339. No gene is listed for this step.
Step 3: D-Fructose 6-phosphate <=> D-Fructose 1,6-bisphosphate. ATP + D-Fructose 6-phosphate <=> ADP + D-Fructose 1,6-bisphosphate (R00756, EC 2.7.1.11). Catalysed by 6-phosphofructokinase 1: LPA65_07600.
Step 4: D-Fructose 1,6-bisphosphate <=> D-Glyceraldehyde 3-phosphate. D-Fructose 1,6-bisphosphate <=> Glycerone phosphate + D-Glyceraldehyde 3-phosphate (R01068, EC 4.1.2.13). Catalysed by fructose-bisphosphate aldolase, class II: fba (LPA65_01440).

## Further reactions
Pyruvate => (S)-2-Acetolactate. (S)-2-Acetolactate + CO2 <=> 2 Pyruvate (R00226, EC 2.2.1.6). Catalysed by acetolactate synthase I/II/III large subunit: alsS (LPA65_04040).
3-Methyl-2-oxobutanoic acid <=> L-Valine. L-Valine + 2-Oxoglutarate <=> 3-Methyl-2-oxobutanoic acid + L-Glutamate (R01214, EC 2.6.1.42). Catalysed by branched-chain amino acid aminotransferase: LPA65_09725, LPA65_15890.
2-Oxobutanoate => (S)-2-Aceto-2-hydroxybutanoate. Pyruvate + 2-Oxobutanoate <=> (S)-2-Aceto-2-hydroxybutanoate + CO2 (R08648, EC 2.2.1.6). Catalysed by acetolactate synthase I/II/III large subunit: alsS.
(S)-3-Methyl-2-oxopentanoic acid <=> L-Isoleucine. L-Isoleucine + 2-Oxoglutarate <=> (S)-3-Methyl-2-oxopentanoic acid + L-Glutamate (R02199, EC 2.6.1.42). Catalysed by branched-chain amino acid aminotransferase: LPA65_09725, LPA65_15890.
O-Phospho-L-homoserine => L-Threonine. O-Phospho-L-homoserine + H2O <=> L-Threonine + Orthophosphate (R01466, EC 4.2.3.1). Catalysed by threonine synthase: LPA65_11920.
Phenylpyruvate => L-Phenylalanine. L-Phenylalanine + 2-Oxoglutarate <=> Phenylpyruvate + L-Glutamate (R00694, EC 2.6.1.9). Catalysed by histidinol-phosphate aminotransferase: hisC.
Prephenate => 3-(4-Hydroxyphenyl)pyruvate. Prephenate + NAD+ <=> 3-(4-Hydroxyphenyl)pyruvate + CO2 + NADH + H+ (R01728, EC 1.3.1.12). Catalysed by prephenate dehydrogenase: LPA65_08065.
3-(4-Hydroxyphenyl)pyruvate => L-Tyrosine. L-Tyrosine + 2-Oxoglutarate <=> 3-(4-Hydroxyphenyl)pyruvate + L-Glutamate (R00734, EC 2.6.1.9). Catalysed by histidinol-phosphate aminotransferase: hisC.
D-Ribose 5-phosphate => 5-Phospho-alpha-D-ribose 1-diphosphate. ATP + D-Ribose 5-phosphate <=> AMP + 5-Phospho-alpha-D-ribose 1-diphosphate (R01049, EC 2.7.6.1). Catalysed by ribose-phosphate pyrophosphokinase: LPA65_02045, LPA65_08640.
Pyruvate => Oxaloacetate. ATP + Pyruvate + HCO3- <=> ADP + Orthophosphate + Oxaloacetate (R00344, EC 6.4.1.1). Catalysed by pyruvate carboxylase: LPA65_08535.
L-Aspartate => L-Asparagine. ATP + L-Aspartate + Ammonia <=> AMP + Diphosphate + L-Asparagine (R00483, EC 6.3.1.1). Catalysed by aspartate--ammonia ligase: LPA65_03845.
L-Aspartate => L-Asparagine. ATP + L-Aspartate + L-Glutamine + H2O <=> AMP + Diphosphate + L-Asparagine + L-Glutamate (R00578, EC 6.3.5.4). Catalysed by asparagine synthase (glutamine-hydrolysing): asnB (LPA65_03940), asnB (LPA65_13250), LPA65_15835.
L-Glutamate => L-Glutamine. ATP + L-Glutamate + Ammonia <=> ADP + Orthophosphate + L-Glutamine (R00253, EC 6.3.1.2). Catalysed by glutamine synthetase: glnA (LPA65_06260).
Glycine <=> L-Serine. 5,10-Methylenetetrahydrofolate + Glycine + H2O <=> Tetrahydrofolate + L-Serine (R00945, EC 2.1.2.1). Catalysed by glycine hydroxymethyltransferase: LPA65_09675.
L-Serine => Pyruvate. L-Serine <=> Pyruvate + Ammonia (R00220, EC 4.3.1.17). Catalysed by L-serine dehydratase: sdaAB (LPA65_02110), sdaAA (LPA65_02115).
(S)-1-Pyrroline-5-carboxylate => L-Proline. L-Proline + NAD+ <=> (S)-1-Pyrroline-5-carboxylate + NADH + H+ (R01248, EC 1.5.1.2). Catalysed by pyrroline-5-carboxylate reductase: proC.
O-Phospho-L-serine => L-Cysteine. O-Phospho-L-serine + Hydrogen sulfide <=> L-Cysteine + Orthophosphate (R07274, EC 2.5.1.47). Catalysed by cysteine synthase: LPA65_01095.
L-Histidinol => L-Histidine. L-Histidinol + 2 NAD+ + H2O <=> L-Histidine + 2 NADH + 2 H+ (R01158, EC 1.1.1.23). Catalysed by histidinol dehydrogenase: hisD.
L-Leucine <=> 4-Methyl-2-oxopentanoate. L-Leucine + 2-Oxoglutarate <=> 4-Methyl-2-oxopentanoate + L-Glutamate (R01090, EC 2.6.1.42). Catalysed by branched-chain amino acid aminotransferase: LPA65_09725, LPA65_15890.

## Modules complete in this genome
Cysteine biosynthesis, serine => cysteine (M00021)
Histidine biosynthesis, PRPP => histidine (M00026)
Ornithine biosynthesis, glutamate => ornithine (M00028)
Glycolysis, core module involving three-carbon compounds (M00002)
PRPP biosynthesis, ribose-5P => PRPP (M00005)
Lysine biosynthesis, acetyl-DAP pathway, aspartate => lysine (M00525)
Pentose phosphate pathway, non-oxidative phase, fructose-6P => ribose-5P (M00007)
Proline biosynthesis, glutamate => proline (M00015)
Methionine biosynthesis, aspartate => homoserine => methionine (M00017)
Threonine biosynthesis, aspartate => homoserine => threonine (M00018)
Arginine biosynthesis, ornithine => arginine (M00844)
